One subsystem of AGORA2 Clostridium sp KLE 1755, a genome-scale metabolic model of Clostridium sp KLE 1755, version 2.01: 7 reactions and 12 genes.

1. Alanine Racemase, EC 5.1.1.1
   L-alanine ⇌ D-alanine  (cytosol)
   Genes: HMPREF1548_RS13325

2. D-alanine--D-alanine ligase (EC 6.3.2.4)
   2 D-alanine + ATP → ADP + D-Alanyl-D-alanine + H+ + phosphate  (cytosol)

3. Argininosuccinate Synthase, EC 6.3.4.5
   L-aspartate + ATP + L-citrulline → AMP + N(omega)-(L-Arginino)succinate + H+ + Diphosphate  (cytosol)
   Genes: HMPREF1548_RS19160

4. Argininosuccinate Lyase, EC 4.3.2.1
   N(omega)-(L-Arginino)succinate ⇌ L-arginine + Fumarate  (cytosol)
   Genes: HMPREF1548_RS09635

5. Asparagine Synthase (Glutamine-Hydrolysing), EC 6.3.5.4
   L-aspartate + ATP + L-glutamine + H2O → AMP + L-asparagine + L-glutamate + H+ + Diphosphate  (cytosol)
   Genes: HMPREF1548_RS01145 or HMPREF1548_RS14305 or HMPREF1548_RS14320

6. Aspartate Transaminase, EC 2.6.1.1
   2-Oxoglutarate + L-aspartate ⇌ L-glutamate + Oxaloacetate  (cytosol)
   Genes: HMPREF1548_RS11860 or HMPREF1548_RS17520 or HMPREF1548_RS04570 or HMPREF1548_RS15060 or HMPREF1548_RS05130

7. asparagine synthetase, EC 6.3.1.1
   L-aspartate + ATP + Ammonium → AMP + L-asparagine + H+ + Diphosphate  (cytosol)
   Genes: HMPREF1548_RS15360

Subsystem: Alanine and aspartate metabolism